Lactobacillus agilis strain UMNLA3 (Tjmoutinho/Lactobacillus): Ascorbate and aldarate metabolism
Organism: Ligilactobacillus agilis
3 reactions and 4 genes.
The model file names no subsystems; reactions are grouped by the subsystem or pathway that their identifiers have in BiGG, VMH, KEGG or MetaCyc, so a group may be only a fragment of its pathway.

1. galactarate hydro-lyase (5-dehydro-4-deoxy-D-glucarate-forming), EC 4.2.1.42
   D-Mucic acid → H2O + 5-Dehydro-4-deoxy-D-glucarate  (cytosol)
   Genes: 1601_._17_._peg_._1420 or 1601_._17_._peg_._2064

2. L-ascorbate 6-phosphate lactonase, EC 3.1.1.-
   H2O + L-Ascorbate 6-phosphate → 3-keto-L-gulonate-6-phosphate  (cytosol)
   Genes: 1601_._17_._peg_._1563

3. rxn07493, EC 2.7.7.-, 2.7.7.69
   Phosphate + H+ + GDP-L-galactose ⇌ GDP + L-Galactose 1-phosphate  (cytosol)
   Genes: 1601_._17_._peg_._1256